phospholipases in an organism or community that the file does not name
Subsystem of complete metabolite info (LewisLabUCSD/celegans_reconciliation), a genome-scale metabolic model of an organism or community that the file does not name. It holds 7 reactions and 18 genes.

reaction | equation | compartment | EC | gene rule | PMID
PHOSPHOLIPASE_A1_RXN_c: Phospholipase A1 | h_i [cytosol] + Adenosine 3',5'-bisphosphate [nucleus] => 2agpc [extracellular space] + RNA [cytosol] | several | 3.1.1.32 | - | -
PHOSPHOLIPASE_C_RXN_m: Phospholipase C | Carbonic acid [extracellular space] + Adenosine 3',5'-bisphosphate [mitochondrion] => Choline phosphate C5H13NO4P [extracellular space] + 12dag [cytosol] | several | 3.1.4.3 | plc-3 | 19923421, 19730689, 15194811, 16186564, 18369461
PHOSPHOLIPASE_C_RXN_n: Phospholipase C | Carbonic acid [mitochondrion] + Adenosine 3',5'-bisphosphate [mitochondrion] => Choline phosphate C5H13NO4P [mitochondrion] + 12dag [cytosol] | several | 3.1.4.3 | (plc-1) or (plc-2) or (plc-4) or (plc-3) | 15958491, 19747540, 19923421, 19730689, 15194811, 16186564, 18369461
PHOSPHOLIPASE_C_RXN_c: Phospholipase C | h_i [cytosol] + Adenosine 3',5'-bisphosphate [nucleus] => 3alpha,7alpha,12alpha-Trihydroxy-5beta-cholestanoyl-CoA(S) [cytosol] + 12dag [cytosol] | several | 3.1.4.3 | (plc-2) or (plc-4) | 15958491, 19747540
PHOSPHOLIPASE_A2_RXN_c: Phospholipase A2 | h_i [cytosol] + Adenosine 3',5'-bisphosphate [nucleus] => Adenylylselenate [cytosol] + RNA [cytosol] | several | 3.1.1.4 | (ipla-3) or (M05B5.4) or (H23N18.5) or (B0478.3) or (C31H1.5) or (Y69A2AL.2) or (T21D12.7) or (F44B9.10) or (C07E3.9) or (F35C11.5) or (F28A10.7) or (C03H5.4) or (Y52B11A.8) | -
PHOSCHOL_RXN_n: Phospholipase D | Carbonic acid [mitochondrion] + Adenosine 3',5'-bisphosphate [mitochondrion] => Choline [mitochondrion] + 12dag3p [cytosol] | several | 3.1.4.4 | pld-1 | -
PHOSCHOL_RXN_c: Phospholipase D | h_i [cytosol] + Adenosine 3',5'-bisphosphate [nucleus] => 5alpha-Cholesta-7,24-dien-3beta-ol [extracellular space] + 12dag3p [cytosol] | several | 3.1.4.4 | pld-1 | -